AGORA2 Escherichia coli KTE14: Butanoate metabolism
Organism: Escherichia coli KTE14
10 reactions and 12 genes.

- (S)-3-hydroxybutanoyl-CoA(4-) ⇌ (R)-3-hydroxybutanoyl-CoA(4-) in the cytosol. (S)-3-Hydroxybutanoyl-coa[c] 3-epimerase (EC 5.1.2.3), encoded by (WCS_RS11490 or WCS_RS19165) or (WCS_RS19165 or WCS_RS11490). MetaNetX MNXR6494.
- Acetoacetyl-CoA + Acetate ⇌ Acetoacetate + Acetyl-CoA in the cytosol. Acetyl-CoA:acetoacetyl-CoA transferase, reversible (EC 2.8.3.8), encoded by (WCS_RS19755 or WCS_RS22935) and (WCS_RS22935 or WCS_RS19750). MetaNetX MNXR340.
- (R)-3-hydroxybutyrate + NAD+ ⇌ Acetoacetate + H+ + NADH in the cytosol. (R)-3-Hydroxybutanoate:NAD+ oxidoreductase (EC 1.1.1.30), encoded by WCS_RS17215. MetaNetX MNXR943.
- Acetate + Butanoyl-CoA ⇌ Acetyl-CoA + Butyrate in the cytosol. Acetyl-CoA:butyrate-CoA transferase, reversible (EC 2.8.3.8), encoded by (WCS_RS19755 or WCS_RS22935) and (WCS_RS22935 or WCS_RS19750). MetaNetX MNXR980.
- FAD + glutaryl-CoA(5-) + H+ → crotonoyl-CoA(4-) + CO2 + FADH2 in the cytosol. glutaryl-CoA dehydrogenase (EC 1.3.8.6), no gene assigned. MetaNetX MNXR83034.
- crotonoyl-CoA(4-) + H+ + NADH ⇌ Butanoyl-CoA + NAD+ in the cytosol. acyl-CoA dehydrogenase (butanoyl-CoA) (EC 1.3.8.1), encoded by WCS_RS24790. MetaNetX MNXR410.
- Hydroxymethylglutaryl-CoA → Acetoacetate + Acetyl-CoA in the cytosol. Hydroxymethylglutaryl-CoA lyase (EC 4.1.3.4), encoded by WCS_RS09345 or WP_000102863.1. MetaNetX MNXR2984.
- D-Malate + NAD+ → CO2 + NADH + Pyruvate in the cytosol. malate decarboxylating oxidoreductase (decarboxylating) (EC 1.1.1.83), encoded by WCS_RS22420 and WCS_RS22420. MetaNetX MNXR3382.
- H2O + NAD+ + Succinic semialdehyde ⇌ 2 H+ + NADH + Succinate in the cytosol. succinate-semialdehyde dehydrogenase (NAD), reversible (EC 1.2.1.16, 1.2.1.24), encoded by WCS_RS00665. MetaNetX MNXR4909.
- H2O + NADP+ + Succinic semialdehyde ⇌ 2 H+ + NADPH + Succinate in the cytosol. succinate-semialdehyde dehydrogenase (NADP), reversible (EC 1.2.1.16), encoded by WCS_RS17595. MetaNetX MNXR4910.

Genes: WCS_RS11490, WCS_RS19165, WCS_RS19755, WCS_RS22935, WCS_RS19750, WCS_RS24790, WCS_RS17215, WCS_RS09345, WP_000102863.1, WCS_RS22420, WCS_RS00665, WCS_RS17595